Phenylalanine, tyrosine and tryptophan biosynthesis in Thermodesulfobacterium geofontis OPF15
Subsystem of KBase model GCF_000215975.1, a genome-scale metabolic model of Thermodesulfobacterium geofontis OPF15. It holds 19 reactions and 16 genes.
The model file names no subsystems; reactions are grouped by the subsystem or pathway that their identifiers have in BiGG, VMH, KEGG or MetaCyc, so a group may be only a fragment of its pathway.

- NADP + Shikimate <-> NADPH + H+ + 3-Dehydroshikimate in the cytosol. Shikimate:NADP+ 3-oxidoreductase (EC 1.1.1.25, 1.1.1.282), encoded by TOPB45_RS07730. KEGG R02413.
- Oxaloacetate + Pretyrosine <-> L-Aspartate + Prephenate in the cytosol. L-arogenate:2-oxoglutarate aminotransferase (EC 2.6.1.57, 2.6.1.78), encoded by TOPB45_RS06285. KEGG R01731.
- NAD + Prephenate -> NADH + CO2 + p-hydroxyphenylpyruvate in the cytosol. Prephenate:NAD+ oxidoreductase(decarboxylating) (EC 1.3.1.12), encoded by TOPB45_RS03210. KEGG R01728.
- NADP + Prephenate -> NADPH + CO2 + p-hydroxyphenylpyruvate in the cytosol. Prephenate:NADP+ oxidoreductase(decarboxylating) (EC 1.3.1.13), encoded by TOPB45_RS03210. KEGG R01730.
- H+ + Prephenate -> H2O + CO2 + Phenylpyruvate in the cytosol. prephenate hydro-lyase (decarboxylating; phenylpyruvate-forming) (EC 4.2.1.51, 4.2.1.91), encoded by TOPB45_RS07605. KEGG R01373.
- H2O + Phosphoenolpyruvate + D-Erythrose4-phosphate -> Phosphate + DAHP in the cytosol. Phosphoenolpyruvate:D-erythrose-4-phosphate C-(1-carboxyvinyl)transferase (phosphate hydrolysing, 2-carboxy-2-oxoethyl-forming) (EC 2.5.1.54, 4.1.2.15), encoded by TOPB45_RS01080. KEGG R01826.
- DAHP -> Phosphate + 5-Dehydroquinate in the cytosol. 2-Dehydro-3-deoxy-D-arabino-heptonate 7-phosphate phosphate-lyase (cyclyzing) (EC 4.2.3.4), encoded by TOPB45_RS02350. KEGG R03083.
- 5-Dehydroquinate -> H2O + 3-Dehydroshikimate in the cytosol. 3-Dehydroquinate hydro-lyase (EC 4.2.1.10), encoded by TOPB45_RS07735. KEGG R03084.
- ATP + Shikimate -> ADP + H+ + 3-phosphoshikimate in the cytosol. ATP:shikimate 3-phosphotransferase (EC 2.7.1.71), no gene assigned. KEGG R02412.
- Phosphoenolpyruvate + 3-phosphoshikimate <-> Phosphate + 5-O--1-Carboxyvinyl-3-phosphoshikimate in the cytosol. Phosphoenolpyruvate:3-phosphoshikimate 5-O-(1-carboxyvinyl)-transferase (EC 2.5.1.19), encoded by TOPB45_RS07725. KEGG R03460.
- 5-O--1-Carboxyvinyl-3-phosphoshikimate -> Phosphate + Chorismate in the cytosol. 5-O-(1-Carboxyvinyl)-3-phosphoshikimate phosphate-lyase (chorismate-forming) (EC 4.2.3.5), encoded by TOPB45_RS08135. KEGG R01714.
- L-Glutamine + Chorismate -> Pyruvate + L-Glutamate + H+ + Anthranilate in the cytosol. Chorismate pyruvate-lyase (amino-accepting) (EC 4.1.3.27), encoded by TOPB45_RS01935 and TOPB45_RS01940. KEGG R00986.
- Anthranilate + PRPP -> PPi + H+ + N-5-phosphoribosyl-anthranilate in the cytosol. N-(5-Phospho-D-ribosyl)anthranilate:pyrophosphate phosphoribosyl-transferase (EC 2.4.2.18), encoded by TOPB45_RS00640. KEGG R01073.
- N-5-phosphoribosyl-anthranilate <-> 1-(2-carboxyphenylamino)-1-deoxyribulose 5-phosphate in the cytosol. N-(5-Phospho-beta-D-ribosyl)anthranilate ketol-isomerase (EC 5.3.1.24), encoded by TOPB45_RS04895. KEGG R03509.
- H+ + 1-(2-carboxyphenylamino)-1-deoxyribulose 5-phosphate -> H2O + CO2 + Indoleglycerol phosphate in the cytosol. 1-(2-Carboxyphenylamino)-1-deoxy-D-ribulose-5-phosphate carboxy-lyase(cyclizing) (EC 4.1.1.48), encoded by TOPB45_RS03065. KEGG R03508.
- Indoleglycerol phosphate <-> Glyceraldehyde3-phosphate + indol in the cytosol. (1S,2R)-1-C-(indol-3-yl)glycerol 3-phosphate D-glyceraldehyde-3-phosphate-lyase (EC 4.1.2.8, 4.2.1.20), encoded by TOPB45_RS02345 and TOPB45_RS02340. KEGG R02340.
- L-Serine + indol -> H2O + L-Tryptophan in the cytosol. L-serine hydro-lyase (adding indole; L-tryptophan-forming) (EC 4.2.1.122, 4.2.1.20), encoded by TOPB45_RS02345 and TOPB45_RS02340. KEGG R00674.
- NH3 + Chorismate -> H2O + Pyruvate + H+ + Anthranilate in the cytosol. chorismate pyruvate-lyase (amino-accepting; anthranilate-forming) (EC 4.1.3.27), encoded by TOPB45_RS01935 and TOPB45_RS01940. KEGG R00985.
- Chorismate -> Prephenate in the cytosol. Chorismate pyruvatemutase (EC 5.4.99.5), no gene assigned. KEGG R01715.